Riboflavin metabolism in an organism or community that the file does not name
Subsystem of 2014_09_19_dead (marichards/methanococcus), a genome-scale metabolic model of an organism or community that the file does not name. It holds 9 reactions and 4 genes.
The model file names no subsystems; reactions are grouped by the subsystem or pathway that their identifiers have in BiGG, VMH, KEGG or MetaCyc, so a group may be only a fragment of its pathway.

1. 5-amino-6-(5-phosphoribitylamino)uracil:NADP+ 1'-oxidoreductase (rxn02474_c0), EC 1.1.1.193
   NADP + 5-Amino-6-5-phosphoribitylaminouracil <=> H + NADPH + 5-Amino-6-5-phosphoribosylaminouracil  (cytosol)
   Genes: mmp1348

2. 3,4-Dihydroxy-2-butanone 4-phosphate synthase (rxn05040_c0), EC 4.1.99.12
   D-Ribulose5-phosphate => H + Formate + 3-4-dihydroxy-2-butanone4-phosphate  (cytosol)
   Genes: mmp0183

3. 6,7-Dimethyl-8-(1-D-ribityl)lumazine:6,7-dimethyl-8-(1-D-ribityl) (rxn03080_c0), EC 2.5.1.9
   4-1-D-Ribitylamino-5-aminouracil + 3-4-dihydroxy-2-butanone4-phosphate <=> H + 2 H2O + Phosphate + 6-7-Dimethyl-8-1-D-ribityllumazine  (cytosol)
   Genes: mmp0050

4. 6,7-Dimethyl-8-(1-D-ribityl)lumazine:6,7-dimethyl-8-(1-D-ribityl) (rxn00048_c0), EC 2.5.1.9
   2 6-7-Dimethyl-8-1-D-ribityllumazine => 4-1-D-Ribitylamino-5-aminouracil + Riboflavin  (cytosol)
   Genes: mmp0180

5. ATP:riboflavin 5'-phosphotransferase (rxn00392_c0), EC 2.7.1.26
   Riboflavin + ATP => ADP + FMN  (cytosol)

6. ATP:FMN adenylyltransferase (rxn00122_c0), EC 2.7.7.2
   ATP + FMN => PPi + FAD  (cytosol)

7. GTP 7,8-8,9-dihydrolase (pyrophosphate-forming) (rxn00300_c0), EC 3.5.4.25
   3 H2O + GTP => H + Formate + PPi + 2_5-Diamino-6-5'-phosphoribosylamino-4-pyrimidineone  (cytosol)
   Genes: mmp0183

8. 2,5-Diamino-6-hydroxy-4-(5-phosphoribosylamino)-pyrimidine (rxn02475_c0), EC 3.5.4.26
   H + H2O + 2_5-Diamino-6-5'-phosphoribosylamino-4-pyrimidineone => NH3 + 5-Amino-6-5-phosphoribosylaminouracil  (cytosol)
   Genes: mmp1348

9. pyrimidine phosphatase (rxn05039_c0), EC 3.1.3.-
   H2O + 5-Amino-6-5-phosphoribitylaminouracil => H + Phosphate + 4-1-D-Ribitylamino-5-aminouracil  (cytosol)